Terpenoid backbone biosynthesis in Levilactobacillus brevis
Subsystem of Lactobacillus brevis strain TMW 1.2113 (Tjmoutinho/Lactobacillus), a genome-scale metabolic model of Levilactobacillus brevis. It holds 9 reactions and 9 genes.
The model file names no subsystems; reactions are grouped by the subsystem or pathway that their identifiers have in BiGG, VMH, KEGG or MetaCyc, so a group may be only a fragment of its pathway.

1. ATP:(R)-mevalonate 5-phosphotransferase, EC 2.7.1.36
   ATP + Mevalonic acid <=> ADP + H+ + 5-phosphomevalonate  (cytosol)
   Genes: 1580__SBML_DOTvSBML_DOT__peg_._1463 or 1580__SBML_DOTvSBML_DOT__peg_._230

2. ATP:(R)-5-phosphomevalonate phosphotransferase, EC 2.7.4.2
   ATP + H+ + 5-phosphomevalonate <=> ADP + 5-diphosphomevalonate  (cytosol)
   Genes: 1580__SBML_DOTvSBML_DOT__peg_._1465

3. ATP:(R)-5-diphosphomevalonate carboxy-lyase (adding ATP; isopentenyl-diphosphate-forming), EC 4.1.1.33
   ATP + 5-diphosphomevalonate => ADP + Phosphate + CO2 + Isopentenyldiphosphate  (cytosol)
   Genes: 1580__SBML_DOTvSBML_DOT__peg_._1464

4. trans,trans-Farnesyl-diphosphate:isopentenyl-diphosphate farnesyltranstransferase, EC 2.5.1.29
   Isopentenyldiphosphate + Farnesyldiphosphate => PPi + H+ + Geranylgeranyl diphosphate  (cytosol)
   Genes: 1580__SBML_DOTvSBML_DOT__peg_._816

5. Isopentenyl-diphosphate delta3-delta2-isomerase, EC 5.3.3.2
   Isopentenyldiphosphate <=> DMAPP  (cytosol)
   Genes: 1580__SBML_DOTvSBML_DOT__peg_._1466

6. Dimethylallyl-diphosphate:isopentenyl-diphosphate, EC 2.5.1.1
   Isopentenyldiphosphate + DMAPP => PPi + H+ + Geranyldiphosphate  (cytosol)
   Genes: 1580__SBML_DOTvSBML_DOT__peg_._1604

7. Geranyl-diphosphate:isopentenyl-diphosphate geranyltrans-transferase, EC 2.5.1.10
   Isopentenyldiphosphate + Geranyldiphosphate => PPi + H+ + Farnesyldiphosphate  (cytosol)
   Genes: 1580__SBML_DOTvSBML_DOT__peg_._1604 or 1580__SBML_DOTvSBML_DOT__peg_._1604

8. Undecaprenyl diphosphate synthase, EC 2.5.1.31
   8 Isopentenyldiphosphate + Farnesyldiphosphate <=> 8 PPi + 8 H+ + Bactoprenyl diphosphate  (cytosol)
   Genes: 1580__SBML_DOTvSBML_DOT__peg_._1271

9. (R)-Mevalonate:NAD+ oxidoreductase (CoA-acetylating), EC 1.1.1.88
   2 NAD + CoA + Mevalonic acid <=> 2 NADH + 2 H+ + HMG-CoA  (cytosol)
   Genes: 1580__SBML_DOTvSBML_DOT__peg_._2173